Reactions with no subsystem in Lactobacillus amylovorus (part 2 of 2)
Subsystem of KBase model GCF_000191545.1, a genome-scale metabolic model of Lactobacillus amylovorus. It holds 230 reactions and 154 genes.

reaction | equation | compartment | EC | gene rule | PMID
rxn05364_c0: 6-methyl-3-oxo-octanoyl-ACP:NADP+ oxidoreductase | NADPH + H+ + 6-methyl-3-oxo-octanoyl-ACP ⇌ NADP + 6-methyl-3-hydroxy-octanoyl-ACP | cytosol | 1.1.1.0 | LAC30SC_RS08515 | -
rxn05365_c0: 6-methyl-3-hydroxy-octanoyl-ACP hydro-lyase | 6-methyl-3-hydroxy-octanoyl-ACP → H2O + 6-methyl-trans-oct-2-enoyl-ACP | cytosol | 4.2.1.0 | - | -
rxn05434_c0: 6-methyl-trans-oct-2-enoyl-ACP:NAD+ oxidoreductase (A-specific) | NADH + H+ + 6-methyl-trans-oct-2-enoyl-ACP → NAD + 6-methyl-octanoyl-ACP | cytosol | 1.3.1.0 | LAC30SC_RS08480 | -
rxn05367_c0: 6-methyl-octanoyl-ACP:malonyl-[acyl-carrier-protein] C-acyltransferase (decarboxylating) | Malonyl-acyl-carrierprotein- + 6-methyl-octanoyl-ACP → CO2 + ACP + 8-methyl-3-oxo-decanoyl-ACP | cytosol | 2.3.1.0 | LAC30SC_RS08510 | -
rxn05368_c0: 8-methyl-3-oxo-decanoyl-ACP:NADP+ oxidoreductase | NADPH + H+ + 8-methyl-3-oxo-decanoyl-ACP ⇌ NADP + 8-methyl-3-hydroxy-decanoyl-ACP | cytosol | 1.1.1.0 | LAC30SC_RS08515 | -
rxn05369_c0: 8-methyl-3-hydroxy-decanoyl-ACP hydro-lyase | 8-methyl-3-hydroxy-decanoyl-ACP → H2O + 8-methyl-trans-dec-2-enoyl-ACP | cytosol | 4.2.1.0 | - | -
rxn05435_c0: 8-methyl-trans-dec-2-enoyl-ACP:NAD+ oxidoreductase (A-specific) | NADH + H+ + 8-methyl-trans-dec-2-enoyl-ACP → NAD + 8-methyl-decanoyl-ACP | cytosol | 1.3.1.0 | LAC30SC_RS08480 | -
rxn05371_c0: 8-methyl-decanoyl-ACP:malonyl-[acyl-carrier-protein] C-acyltransferase (decarboxylating) | Malonyl-acyl-carrierprotein- + 8-methyl-decanoyl-ACP → CO2 + ACP + 10-methyl-3-oxo-dodecanoyl-ACP | cytosol | 2.3.1.0 | LAC30SC_RS08510 | -
rxn05372_c0: 10-methyl-3-oxo-dodecanoyl-ACP:NADP+ oxidoreductase | NADPH + H+ + 10-methyl-3-oxo-dodecanoyl-ACP ⇌ NADP + 10-methyl-3-hydroxy-dodecanoyl-ACP | cytosol | 1.1.1.0 | LAC30SC_RS08515 | -
rxn05373_c0: 10-methyl-3-hydroxy-dodecanoyl-ACP hydro-lyase | 10-methyl-3-hydroxy-dodecanoyl-ACP → H2O + 10-methyl-trans-dodec-2-enoyl-ACP | cytosol | 4.2.1.0 | - | -
rxn05436_c0: 10-methyl-trans-dodec-2-enoyl-ACP:NAD+ oxidoreductase (A-specific) | NADH + H+ + 10-methyl-trans-dodec-2-enoyl-ACP → NAD + 10-methyl-dodecanoyl-ACP | cytosol | 1.3.1.0 | LAC30SC_RS08480 | -
rxn05375_c0: 10-methyl-dodecanoyl-ACP:malonyl-[acyl-carrier-protein] C-acyltransferase (decarboxylating) | Malonyl-acyl-carrierprotein- + 10-methyl-dodecanoyl-ACP → CO2 + ACP + 12-methyl-3-oxo-tetra-decanoyl-ACP | cytosol | 2.3.1.0 | LAC30SC_RS08510 | -
rxn05376_c0: 12-methyl-3-oxo-tetra-decanoyl-ACP:NADP+ oxidoreductase | NADPH + H+ + 12-methyl-3-oxo-tetra-decanoyl-ACP ⇌ NADP + 12-methyl-3-hydroxy-tetra-decanoyl-ACP | cytosol | 1.1.1.0 | LAC30SC_RS08515 | -
rxn05377_c0: 12-methyl-3-hydroxy-tetra-decanoyl-ACP hydro-lyase | 12-methyl-3-hydroxy-tetra-decanoyl-ACP → H2O + 12-methyl-trans-tetra-dec-2-enoyl-ACP | cytosol | 4.2.1.0 | - | -
rxn05437_c0: 12-methyl-trans-tetra-dec-2-enoyl-ACP:NAD+ oxidoreductase (A-specific) | NADH + H+ + 12-methyl-trans-tetra-dec-2-enoyl-ACP → NAD + 12-methyl-tetra-decanoyl-ACP | cytosol | 1.3.1.0 | LAC30SC_RS08480 | -
rxn05379_c0: 12-methyl-tetra-decanoyl-ACP:malonyl-[acyl-carrier-protein] C-acyltransferase (decarboxylating) | Malonyl-acyl-carrierprotein- + 12-methyl-tetra-decanoyl-ACP → CO2 + ACP + 14-methyl-3-oxo-hexa-decanoyl-ACP | cytosol | 2.3.1.0 | LAC30SC_RS08510 | -
rxn05380_c0: 14-methyl-3-oxo-hexa-decanoyl-ACP:NADP+ oxidoreductase | NADPH + H+ + 14-methyl-3-oxo-hexa-decanoyl-ACP ⇌ NADP + 14-methyl-3-hydroxy-hexa-decanoyl-ACP | cytosol | 1.1.1.0 | LAC30SC_RS08515 | -
rxn05381_c0: 14-methyl-3-hydroxy-hexa-decanoyl-ACP hydro-lyase | 14-methyl-3-hydroxy-hexa-decanoyl-ACP → H2O + 14-methyl-trans-hexa-dec-2-enoyl-ACP | cytosol | 4.2.1.0 | - | -
rxn05438_c0: 14-methyl-trans-hexa-dec-2-enoyl-ACP:NAD+ oxidoreductase (A-specific) | NADH + H+ + 14-methyl-trans-hexa-dec-2-enoyl-ACP → NAD + 14-methyl-hexa-decanoyl-ACP | cytosol | 1.3.1.0 | LAC30SC_RS08480 | -
rxn13783_c0: DNA replication | → DNA replication | cytosol | - | LAC30SC_RS05010 and LAC30SC_RS01885 and LAC30SC_RS00005 and LAC30SC_RS05870 and LAC30SC_RS04905 and LAC30SC_RS07210 and LAC30SC_RS10460 and LAC30SC_RS07100 and LAC30SC_RS00025 and LAC30SC_RS04910 and LAC30SC_RS02915 and LAC30SC_RS08130 and LAC30SC_RS00030 and LAC30SC_RS01915 and LAC30SC_RS06275 and LAC30SC_RS04945 and LAC30SC_RS02920 and LAC30SC_RS00010 and LAC30SC_RS04340 and LAC30SC_RS04875 and LAC30SC_RS08745 and LAC30SC_RS05865 and LAC30SC_RS00040 | -
rxn12637_c0: aminopeptidase | H2O + gly-asp-L ⇌ Glycine + L-Aspartate | cytosol | 3.4.13.18 | LAC30SC_RS03300 or LAC30SC_RS07280 | -
rxn12846_c0: Gly-Phe aminopeptidase | H2O + Gly-Phe ⇌ Glycine + L-Phenylalanine | cytosol | 3.4.11.2 | LAC30SC_RS03300 or LAC30SC_RS07280 | -
rxn12641_c0: aminopeptidase | H2O + L-alanylglycine ⇌ Glycine + L-Alanine | cytosol | 3.4.13.18 | LAC30SC_RS03300 or LAC30SC_RS07280 | -
rxn12847_c0: Gly-Try aminopeptidase | H2O + Gly-Tyr ⇌ Glycine + L-Tyrosine | cytosol | 3.4.11.2 | LAC30SC_RS03300 or LAC30SC_RS07280 | -
rxn12646_c0: aminopeptidase | H2O + Gly-Gln ⇌ Glycine + L-Glutamine | cytosol | 3.4.13.18 | LAC30SC_RS03300 or LAC30SC_RS07280 | -
rxn12844_c0: Gly-Cys aminopeptidase | H2O + Gly-Cys ⇌ Glycine + L-Cysteine | cytosol | 3.4.11.2 | LAC30SC_RS03300 or LAC30SC_RS07280 | -
rxn12634_c0: methionyl aminopeptidase | H2O + gly-glu-L ⇌ L-Glutamate + Glycine | cytosol | - | LAC30SC_RS03300 or LAC30SC_RS07280 | -
rxn01210_c0: 10-Formyltetrahydrofolate:L-glutamate ligase (ADP-forming) | ATP + L-Glutamate + 10-Formyltetrahydrofolate → ADP + Phosphate + H+ + 10-Formyl-THF-L-glutamate | cytosol | 6.3.2.12, 6.3.2.17 | LAC30SC_RS04105 | -
rxn12640_c0: methionyl aminopeptidase | H2O + ala-L-glu-L ⇌ L-Glutamate + L-Alanine | cytosol | - | LAC30SC_RS03300 or LAC30SC_RS07280 | -
rxn02339_c0: 4-Hydroxy-L-glutamate:2-oxoglutarate aminotransferase | 2-Oxoglutarate + 4-Hydroxy-L-glutamate ⇌ L-Glutamate + 4-Hydroxy-2-oxoglutarate | cytosol | 2.6.1.23 | LAC30SC_RS03880 | -
rxn12644_c0: methionyl aminopeptidase | H2O + ala-L-Thr-L ⇌ L-Alanine + L-Threonine | cytosol | - | LAC30SC_RS03300 or LAC30SC_RS07280 | -
rxn12639_c0: aminopeptidase | H2O + Ala-Gln ⇌ L-Alanine + L-Glutamine | cytosol | 3.4.13.18 | LAC30SC_RS03300 or LAC30SC_RS07280 | -
rxn12633_c0: aminopeptidase | H2O + ala-L-asp-L ⇌ L-Alanine + L-Aspartate | cytosol | 3.4.13.18 | LAC30SC_RS03300 or LAC30SC_RS07280 | -
rxn12642_c0: aminopeptidase | H2O + Ala-His ⇌ L-Alanine + L-Histidine | cytosol | 3.4.13.18 | LAC30SC_RS03300 or LAC30SC_RS07280 | -
rxn12636_c0: methionyl aminopeptidase | H2O + H+ + met-L-ala-L ⇌ L-Alanine + L-Methionine | cytosol | - | LAC30SC_RS03300 or LAC30SC_RS07280 | -
rxn12635_c0: aminopeptidase | H2O + Gly-Met ⇌ Glycine + L-Methionine | cytosol | 3.4.13.18 | LAC30SC_RS03300 or LAC30SC_RS07280 | -
rxn12845_c0: Gly-Leu aminopeptidase | H2O + Gly-Leu ⇌ Glycine + L-Leucine | cytosol | 3.4.11.2 | LAC30SC_RS03300 or LAC30SC_RS07280 | -
rxn12645_c0: methionyl aminopeptidase | H2O + gly-asn-L ⇌ Glycine + L-Asparagine | cytosol | - | LAC30SC_RS03300 or LAC30SC_RS07280 | -
rxn05227_c0: Aspartate oxidase | FAD + L-Aspartate → FADH2 + Iminoaspartate | cytosol | - | - | -
rxn11258_c0: para-aminobenzoate synthetase component II | L-Glutamine + Chorismate → Pyruvate + L-Glutamate + H+ + ABEE | cytosol | - | - | -
rxn10060_c0: NAD kinase (dTTP) | NAD + TTP ⇌ NADP + H+ + dTDP | cytosol | 2.7.1.23 | LAC30SC_RS05685 and LAC30SC_RS03425 | -
rxn12638_c0: methionyl aminopeptidase | H2O + gly-pro-L → Glycine + L-Proline | cytosol | - | LAC30SC_RS03300 or LAC30SC_RS07280 | -
rxn05229_c0: NCAIR synthetase and NCAIR mutase | ATP + H2CO3 + AIR → ADP + Phosphate + H+ + 5'-Phosphoribosyl-4-carboxy-5-aminoimidazole | cytosol | - | LAC30SC_RS08245 and LAC30SC_RS08250 | -
rxn05450_c0: 14-methyl-trans-pentadec-2-enoyl-ACP:NAD+ oxidoreductase (A-specific) | NADH + H+ + 14-methyl-trans-pentadec-2-enoyl-ACP → NAD + 14-methyl-pentadecanoyl-ACP | cytosol | 1.3.1.0 | LAC30SC_RS08480 | -
rxn06673_c0: Acetyl-CoA:carbon-dioxide ligase (ADP-forming) | Acetyl-CoA + Carboxybiotin-carboxyl-carrier protein → Malonyl-CoA + Holo-[carboxylase] | cytosol | 6.4.1.2 | LAC30SC_RS08485 and LAC30SC_RS08490 | -
rxn05448_c0: 10-methyl-trans-undec-2-enoyl-ACP:NAD+ oxidoreductase (A-specific) | NADH + H+ + 10-methyl-trans-undec-2-enoyl-ACP → NAD + 10-methyl-undecanoyl-ACP | cytosol | 1.3.1.0 | LAC30SC_RS08480 | -
rxn05425_c0: 10-methyl-undecanoyl-ACP:malonyl-[acyl-carrier-protein] C-acyltransferase (decarboxylating) | Malonyl-acyl-carrierprotein- + 10-methyl-undecanoyl-ACP → CO2 + ACP + 12-methyl-3-oxo-tridecanoyl-ACP | cytosol | 2.3.1.0 | LAC30SC_RS08510 | -
rxn05426_c0: 12-methyl-3-oxo-tridecanoyl-ACP:NADP+ oxidoreductase | NADPH + H+ + 12-methyl-3-oxo-tridecanoyl-ACP ⇌ NADP + 12-methyl-3-hydroxy-tridecanoyl-ACP | cytosol | 1.1.1.0 | LAC30SC_RS08515 | -
rxn05446_c0: 6-methyl-trans-hept-2-enoyl-ACP:NAD+ oxidoreductase (A-specific) | NADH + H+ + 6-methyl-trans-hept-2-enoyl-ACP → NAD + 6-methyl-heptanoyl-ACP | cytosol | 1.3.1.0 | LAC30SC_RS08480 | -
rxn05417_c0: 6-methyl-heptanoyl-ACP:malonyl-[acyl-carrier-protein] C-acyltransferase (decarboxylating) | Malonyl-acyl-carrierprotein- + 6-methyl-heptanoyl-ACP → CO2 + ACP + 8-methyl-3-oxo-nonanoyl-ACP | cytosol | 2.3.1.0 | LAC30SC_RS08510 | -
rxn05418_c0: 8-methyl-3-oxo-nonanoyl-ACP:NADP+ oxidoreductase | NADPH + H+ + 8-methyl-3-oxo-nonanoyl-ACP ⇌ NADP + 8-methyl-3-hydroxy-nonanoyl-ACP | cytosol | 1.1.1.0 | LAC30SC_RS08515 | -
rxn09562_c0: guanylate kinase (GMP:dATP) | H+ + dATP + GMP ⇌ GDP + dADP | cytosol | - | LAC30SC_RS09230 and LAC30SC_RS07220 | -
rxn01259_c0: Isomaltose 6-alpha-D-glucanohydrolase | H2O + Brachiose → 2 D-Glucose | cytosol | 3.2.1.10 | LAC30SC_RS09895 | -
rxn09978_c0: beta-glucosidase (methyl-alpha-D-glucoside) | H2O + alpha-Methyl-D-glucoside ⇌ D-Glucose + Methanol | cytosol | 3.2.1.21 | LAC30SC_RS04555 | -
rxn09979_c0: beta-glucosidase | H2O + beta-Methylglucoside ⇌ D-Glucose + Methanol | cytosol | 3.2.1.21 | LAC30SC_RS04555 | -
rxn13784_c0: RNA transcription | → RNA transcription | cytosol | - | LAC30SC_RS02800 and LAC30SC_RS10395 and LAC30SC_RS06270 and LAC30SC_RS06890 and LAC30SC_RS00405 and LAC30SC_RS07105 and LAC30SC_RS01415 and LAC30SC_RS01585 and LAC30SC_RS01420 and LAC30SC_RS00410 | -
rxn12643_c0: aminopeptidase | H2O + Ala-Leu → L-Alanine + L-Leucine | cytosol | 3.4.13.18 | LAC30SC_RS03300 or LAC30SC_RS07280 | -
rxn10294_c0: isotetradecanoyl-lipoteichoic acid synthesis (n=24), linked, unsubstituted | 24 CDPglycerol + Diglucosyl-1,2 diisotetradecanoylglycerol ⇌ 24 CMP + 24 H+ + Isotetradecanoyllipoteichoic acid (n=24), linked, unsubstituted | cytosol | 2.7.8.12 | LAC30SC_RS02885 | -
rxn10321_c0: isotetradecanoyl-lipoteichoic acid synthesis (n=24), unlinked, D-alanine substituted | 24 ATP + 24 D-Alanine + Isotetradecanoyllipoteichoic acid (n=24), linked, unsubstituted → 24 PPi + 24 AMP + 48 H+ + Isotetradecanoyllipoteichoic acid (n=24), linked, D-alanine substituted | cytosol | - | LAC30SC_RS10100 | -
rxn10303_c0: isotetradecanoyl-lipoteichoic acid synthesis (n=24), linked, glucose substituted | 24 UDP-glucose + Isotetradecanoyllipoteichoic acid (n=24), linked, unsubstituted ⇌ 24 UDP + Isotetradecanoyllipoteichoic acid (n=24), linked, glucose substituted | cytosol | 2.4.1.52 | LAC30SC_RS02865 | -
rxn10312_c0: isotetradecanoyl-lipoteichoic acid synthesis (n=24), linked, N-acetylglucosamine substituted | 24 UDP-N-acetylglucosamine + Isotetradecanoyllipoteichoic acid (n=24), linked, unsubstituted ⇌ 24 UDP + Isotetradecanoyllipoteichoic acid (n=24), linked, N-acetyl-D-glucosamine | cytosol | 2.7.8.- | LAC30SC_RS03515 | -
rxn13782_c0: Protein biosynthesis | → Protein biosynthesis | cytosol | - | LAC30SC_RS01750 and LAC30SC_RS01545 and LAC30SC_RS10400 and LAC30SC_RS07060 and LAC30SC_RS01440 and LAC30SC_RS00055 and LAC30SC_RS01470 and LAC30SC_RS00035 and LAC30SC_RS01520 and LAC30SC_RS08090 and LAC30SC_RS01515 and LAC30SC_RS08630 and LAC30SC_RS06285 and LAC30SC_RS02940 and LAC30SC_RS04345 and LAC30SC_RS01580 and LAC30SC_RS00045 and LAC30SC_RS01550 and LAC30SC_RS01460 and LAC30SC_RS01335 and LAC30SC_RS01435 and LAC30SC_RS07290 and LAC30SC_RS01855 and LAC30SC_RS01535 and LAC30SC_RS06280 and LAC30SC_RS02930 and LAC30SC_RS07960 and LAC30SC_RS08125 and LAC30SC_RS07165 and LAC30SC_RS04350 and LAC30SC_RS01500 and LAC30SC_RS01490 and LAC30SC_RS01315 and LAC30SC_RS07030 and LAC30SC_RS08015 and LAC30SC_RS04775 and LAC30SC_RS08095 and LAC30SC_RS01625 and LAC30SC_RS04100 and LAC30SC_RS01450 and LAC30SC_RS01510 and LAC30SC_RS01590 and LAC30SC_RS08570 and LAC30SC_RS01495 and LAC30SC_RS01540 and LAC30SC_RS01480 and LAC30SC_RS07285 and LAC30SC_RS01860 and LAC30SC_RS01530 and LAC30SC_RS08010 and LAC30SC_RS04210 and LAC30SC_RS08420 and LAC30SC_RS01805 and LAC30SC_RS01035 and LAC30SC_RS01250 and LAC30SC_RS01485 and LAC30SC_RS04780 and LAC30SC_RS06135 and LAC30SC_RS02935 and LAC30SC_RS01455 and LAC30SC_RS07205 and LAC30SC_RS02125 and LAC30SC_RS01525 and LAC30SC_RS06350 and LAC30SC_RS01570 and LAC30SC_RS01465 and LAC30SC_RS01055 and LAC30SC_RS01505 and LAC30SC_RS01475 and LAC30SC_RS00930 and LAC30SC_RS06945 and LAC30SC_RS04055 and LAC30SC_RS01575 and LAC30SC_RS01620 and LAC30SC_RS04860 and LAC30SC_RS01745 | -
rxn09989_c0: Maltodextrin glucosidase (dextrin) | 5 H2O + Dextrin → 6 D-Glucose | cytosol | - | LAC30SC_RS09895 | -
rxn00547_c0: ATP:D-fructose 6-phosphotransferase | ATP + D-Fructose ⇌ ADP + H+ + D-fructose-6-phosphate | cytosol | 2.7.1.1, 2.7.1.4 | LAC30SC_RS00075 | -
rxn00559_c0: D-mannose-6-phosphate aldose-ketose-isomerase | D-mannose-6-phosphate ⇌ D-fructose-6-phosphate | cytosol | 5.3.1.8 | LAC30SC_RS03885 | -
rxn00558_c0: D-glucose-6-phosphate aldose-ketose-isomerase | D-glucose-6-phosphate ⇌ D-fructose-6-phosphate | cytosol | 5.3.1.9 | LAC30SC_RS03915 | -
rxn05460_c0: 3-Oxooctodecanoyl-ACP:malonyl-[acyl-carrier-protein] C-acyltransferase (decarboxylating) | hexadecanoyl-acp + Malonyl-acyl-carrierprotein- → CO2 + ACP + 3-Oxooctodecanoyl-ACP | cytosol | 2.3.1.0 | LAC30SC_RS08510 | -
rxn05461_c0: 3-Hydroxyoctodecanoyl-ACP:NADP+ oxidoreductase | NADPH + H+ + 3-Oxooctodecanoyl-ACP ⇌ NADP + 3-Hydroxyoctodecanoyl-ACP | cytosol | 1.1.1.0 | LAC30SC_RS08515 | -
rxn04132_c0: rxn04132 | H2O + 5-Hydroxyisourate → CO2 + H+ + (R)-Allantoin | cytosol | - | - | -
rxn10296_c0: anteisopentadecanoyl-lipoteichoic acid synthesis (n=24), linked, unsubstituted | 24 CDPglycerol + Diglucosyl-1,2 dianteisopentadecanoylglycerol ⇌ 24 CMP + 24 H+ + Anteisopentadecanoyllipoteichoic acid (n=24), linked, unsubstituted | cytosol | 2.7.8.12 | LAC30SC_RS02885 | -
rxn10314_c0: anteisopentadecanoyl-lipoteichoic acid synthesis (n=24), linked, N-acetylglucosamine substituted | 24 UDP-N-acetylglucosamine + Anteisopentadecanoyllipoteichoic acid (n=24), linked, unsubstituted ⇌ 24 UDP + Anteisopentadecanoyllipoteichoic acid (n=24), linked, N-acetyl-D-glucosamine | cytosol | 2.7.8.- | LAC30SC_RS03515 | -
rxn10305_c0: anteisopentadecanoyl-lipoteichoic acid synthesis (n=24), linked, glucose substituted | 24 UDP-glucose + Anteisopentadecanoyllipoteichoic acid (n=24), linked, unsubstituted ⇌ 24 UDP + Anteisopentadecanoyllipoteichoic acid (n=24), linked, glucose substituted | cytosol | 2.4.1.52 | LAC30SC_RS02865 | -
rxn10323_c0: anteisopentadecanoyl-lipoteichoic acid synthesis (n=24), unlinked, D-alanine substituted | 24 ATP + 24 D-Alanine + Anteisopentadecanoyllipoteichoic acid (n=24), linked, unsubstituted → 24 PPi + 24 AMP + 47 H+ + Anteisopentadecanoyllipoteichoic acid (n=24), linked, D-alanine substituted | cytosol | - | LAC30SC_RS10100 | -
rxn05445_c0: 4-methyl-trans-pent-2-enoyl-ACP:NAD+ oxidoreductase (A-specific) | NADH + H+ + 4-methyl-trans-pent-2-enoyl-ACP → NAD + 4-methyl-pentanoyl-ACP | cytosol | 1.3.1.0 | LAC30SC_RS08480 | -
rxn05413_c0: 4-methyl-pentanoyl-ACP:malonyl-[acyl-carrier-protein] C-acyltransferase (decarboxylating) | Malonyl-acyl-carrierprotein- + 4-methyl-pentanoyl-ACP → CO2 + ACP + 6-methyl-3-oxo-heptanoyl-ACP | cytosol | 2.3.1.0 | LAC30SC_RS08510 | -
rxn05414_c0: 6-methyl-3-oxo-heptanoyl-ACP:NADP+ oxidoreductase | NADPH + H+ + 6-methyl-3-oxo-heptanoyl-ACP ⇌ NADP + 6-methyl-3-hydroxy-heptanoyl-ACP | cytosol | 1.1.1.0 | LAC30SC_RS08515 | -
rxn05449_c0: 12-methyl-trans-tridec-2-enoyl-ACP:NAD+ oxidoreductase (A-specific) | NADH + H+ + 12-methyl-trans-tridec-2-enoyl-ACP → NAD + 12-methyl-tridecanoyl-ACP | cytosol | 1.3.1.0 | LAC30SC_RS08480 | -
rxn05429_c0: 12-methyl-tridecanoyl-ACP:malonyl-[acyl-carrier-protein] C-acyltransferase (decarboxylating) | Malonyl-acyl-carrierprotein- + 12-methyl-tridecanoyl-ACP → CO2 + ACP + 14-methyl-3-oxo-pentadecanoyl-ACP | cytosol | 2.3.1.0 | LAC30SC_RS08510 | -
rxn05430_c0: 14-methyl-3-oxo-pentadecanoyl-ACP:NADP+ oxidoreductase | NADPH + H+ + 14-methyl-3-oxo-pentadecanoyl-ACP ⇌ NADP + 14-methyl-3-hydroxy-pentadecanoyl-ACP | cytosol | 1.1.1.0 | LAC30SC_RS08515 | -
rxn10202_c0: glycerol-3-phosphate: acyl-coa acyltransferase (16:0) | H+ + Glycerol-3-phosphate + Palmitoyl-CoA → CoA + 1-hexadecanoyl-sn-glycerol 3-phosphate | cytosol | 2.3.1.15 | LAC30SC_RS07145 and LAC30SC_RS05860 | -
rxn10211_c0: palmitoyl-1-acylglycerol-3-phosphate O-acyltransferase | Palmitoyl-CoA + 1-hexadecanoyl-sn-glycerol 3-phosphate → CoA + 1,2-dihexadecanoyl-sn-glycerol 3-phosphate | cytosol | 2.3.1.51 | LAC30SC_RS06955 | -
rxn10295_c0: isopentadecanoyl-lipoteichoic acid synthesis (n=24), linked, unsubstituted | 24 CDPglycerol + Diglucosyl-1,2 diisopentadecanoylglycerol ⇌ 24 CMP + 24 H+ + Isopentadecanoyllipoteichoic acid (n=24), linked, unsubstituted | cytosol | 2.7.8.12 | LAC30SC_RS02885 | -
rxn10304_c0: isopentadecanoyl-lipoteichoic acid synthesis (n=24), linked, glucose substituted | 24 UDP-glucose + Isopentadecanoyllipoteichoic acid (n=24), linked, unsubstituted ⇌ 24 UDP + Isopentadecanoyllipoteichoic acid (n=24), linked, glucose substituted | cytosol | 2.4.1.52 | LAC30SC_RS02865 | -
rxn10322_c0: isopentadecanoyl-lipoteichoic acid synthesis (n=24), unlinked, D-alanine substituted | 24 ATP + 24 D-Alanine + Isopentadecanoyllipoteichoic acid (n=24), linked, unsubstituted → 24 PPi + 24 AMP + 48 H+ + Isopentadecanoyllipoteichoic acid (n=24), linked, D-alanine substituted | cytosol | - | LAC30SC_RS10100 | -
rxn10313_c0: isopentadecanoyl-lipoteichoic acid synthesis (n=24), linked, N-acetylglucosamine substituted | 24 UDP-N-acetylglucosamine + Isopentadecanoyllipoteichoic acid (n=24), linked, unsubstituted ⇌ 24 UDP + Isopentadecanoyllipoteichoic acid (n=24), linked, N-acetyl-D-glucosamine | cytosol | 2.7.8.- | LAC30SC_RS03515 | -
rxn01241_c0: Dihydrolipoamide:NAD+ oxidoreductase | NAD + Dihydrolipoamide ⇌ NADH + H+ + Lipoamide | cytosol | 1.8.1.4 | LAC30SC_RS06720 | -
rxn00608_c0: 6-phospho-beta-D-glucosyl-(1->4)-D-glucose 6-phosphoglucohydrolase | H2O + cellobiose 6-phoshate → D-Glucose + D-glucose-6-phosphate | cytosol | 3.2.1.86 | LAC30SC_RS04485 and LAC30SC_RS01105 and LAC30SC_RS04555 and LAC30SC_RS04535 and LAC30SC_RS03810 | -
rxn05447_c0: 8-methyl-trans-non-2-enoyl-ACP:NAD+ oxidoreductase (A-specific) | NADH + H+ + 8-methyl-trans-non-2-enoyl-ACP → NAD + 8-methyl-nonanoyl-ACP | cytosol | 1.3.1.0 | LAC30SC_RS08480 | -
rxn05421_c0: 8-methyl-nonanoyl-ACP:malonyl-[acyl-carrier-protein] C-acyltransferase (decarboxylating) | Malonyl-acyl-carrierprotein- + 8-methyl-nonanoyl-ACP → CO2 + ACP + 10-methyl-3-oxo-undecanoyl-ACP | cytosol | 2.3.1.0 | LAC30SC_RS08510 | -
rxn05422_c0: 10-methyl-3-oxo-undecanoyl-ACP:NADP+ oxidoreductase | NADPH + H+ + 10-methyl-3-oxo-undecanoyl-ACP ⇌ NADP + 10-methyl-3-hydroxy-undecanoyl-ACP | cytosol | 1.1.1.0 | LAC30SC_RS08515 | -
rxn10290_c0: myristoyl-lipoteichoic acid synthesis (n=24), linked, unsubstituted | 24 CDPglycerol + Diglucosyl-1,2 dimyristoylglycerol ⇌ 24 CMP + 24 H+ + Myristoyllipoteichoic acid (n=24), linked, unsubstituted | cytosol | 2.7.8.12 | LAC30SC_RS02885 | -
rxn10317_c0: myristoyl-lipoteichoic acid synthesis (n=24), unlinked, D-alanine substituted | 24 ATP + 24 D-Alanine + Myristoyllipoteichoic acid (n=24), linked, unsubstituted → 24 PPi + 24 AMP + 50 H+ + Myristoyllipoteichoic acid (n=24), linked, D-alanine substituted | cytosol | - | LAC30SC_RS10100 | -
rxn10299_c0: myristoyl-lipoteichoic acid synthesis (n=24), linked, glucose substituted | 24 UDP-glucose + Myristoyllipoteichoic acid (n=24), linked, unsubstituted ⇌ 24 UDP + Myristoyllipoteichoic acid (n=24), linked, glucose substituted | cytosol | 2.4.1.52 | LAC30SC_RS02865 | -
rxn10308_c0: myristoyl-lipoteichoic acid synthesis (n=24), linked, N-acetylglucosamine substituted | 24 UDP-N-acetylglucosamine + Myristoyllipoteichoic acid (n=24), linked, unsubstituted ⇌ 24 UDP + Myristoyllipoteichoic acid (n=24), linked, N-acetyl-D-glucosamine | cytosol | 2.7.8.- | LAC30SC_RS03515 | -
rxn05740_c0: 1,4-alpha-glucan-branching enzyme | Phosphate + Glycogen ⇌ Glucose-1-phosphate + glycogen(n-1) | cytosol | - | LAC30SC_RS03595 | -
rxn10192_c0: CDP-glycerol:poly(glycerophosphate) glycerophosphotransferase | 45 CDPglycerol + N-Acetyl-beta-D-mannosaminyl-1,4-N-acetyl-D- glucosaminyldiphosphoundecaprenol ⇌ 45 CMP + 45 H+ + Prenol-45n teichoic acid | cytosol | 2.7.8.12 | LAC30SC_RS02885 | -
rxn10193_c0: Poly(glycerol-phosphate) alpha-glucosyltransferase | 45 UDP-glucose + Prenol-45n teichoic acid ⇌ 45 UDP + Prenol-45n teichoic acid-glucose substituted | cytosol | 2.4.1.52 | LAC30SC_RS02865 | -
rxn10191_c0: D-alanine-poly(phosphoribitol) ligase | 45 ATP + 45 D-Alanine + Prenol-45n teichoic acid → 45 PPi + 45 AMP + 90 H+ + Prenol-45n teichoic acid-alanine substituted | cytosol | 6.1.1.13 | LAC30SC_RS10110 and LAC30SC_RS10115 and LAC30SC_RS10105 and LAC30SC_RS10100 | -
rxn04133_c0: rxn04133 | H2O + 5-Hydroxyisourate → CO2 + H+ + Allantoin | cytosol | - | - | -
rxn10289_c0: palmitoyl-lipoteichoic acid synthesis (n=24), linked, unsubstituted | 24 CDPglycerol + Diglucosyl-1,2 dipalmitoylglycerol ⇌ 24 CMP + 24 H+ + Palmitoyllipoteichoic acid (n=24), linked, unsubstituted | cytosol | 2.7.8.12 | LAC30SC_RS02885 | -
rxn10298_c0: palmitoyl-lipoteichoic acid synthesis (n=24), linked, glucose substituted | 24 UDP-glucose + Palmitoyllipoteichoic acid (n=24), linked, unsubstituted ⇌ 24 UDP + Palmitoyllipoteichoic acid (n=24), linked, glucose substituted | cytosol | 2.4.1.52 | LAC30SC_RS02865 | -
rxn10307_c0: palmitoyl-lipoteichoic acid synthesis (n=24), linked, N-acetylglucosamine substituted | 24 UDP-N-acetylglucosamine + Palmitoyllipoteichoic acid (n=24), linked, unsubstituted ⇌ 24 UDP + Palmitoyllipoteichoic acid (n=24), linked, N-acetyl-D-glucosamine | cytosol | 2.7.8.- | LAC30SC_RS03515 | -
rxn10316_c0: palmitoyl-lipoteichoic acid synthesis (n=24), unlinked, D-alanine substituted | 24 ATP + 24 D-Alanine + Palmitoyllipoteichoic acid (n=24), linked, unsubstituted → 24 PPi + 24 AMP + 48 H+ + Palmitoyllipoteichoic acid (n=24), linked, D-alanine substituted | cytosol | - | LAC30SC_RS10100 | -
rxn05464_c0: trans-Octodec-2-enoyl-ACP:NAD+ oxidoreductase (A-specific) | NADH + H+ + trans-Octodec-2-enoyl-ACP → NAD + Octodecanoyl-ACP | cytosol | 1.3.1.0 | LAC30SC_RS08480 | -
rxn02268_c0: (S)-2-methylbutanoyl-CoA:oxygen 2,3-oxidoreductase | 2 H2O + 2 Tiglyl-CoA → O2 + 2 2-Methylbutyryl-CoA | cytosol | 1.3.99.2 | - | -
rxn12239_c0: 4-hydroxy-benzyl-alcohol dehydrogenase | NAD + 4-Hydroxy-benzylalcohol → NADH + H+ + p-Hydroxybenzaldehyde | cytosol | - | - | -
rxn12225_c0: 2-octaprenylphenol hydroxylase | O2 + 2 2-Octaprenylphenol → 2 2-Octaprenyl-6-hydroxyphenol | cytosol | - | - | -
rxn00703_c0: alpha-D-Glucose-1-phosphate:alpha-D-glucose-1-phosphate 4-alpha-D-glucosyltransferase (dephosphorylating) | 2 Phosphate + Maltose → H2O + 2 Glucose-1-phosphate | cytosol | 2.4.1.139 | - | -
rxn10197_c0: TECA4S | H2O + 30 UDP-glucose + 30 UDP-N-acetyl-D-galactosamine → 30 UDP + 30 H+ + 30 UMP + tcam | cytosol | - | - | -
rxn00137_c0: Adenosine 3',5'-bisphosphate 3'-phosphohydrolase | H2O + Adenosine 3-5-bisphosphate → Phosphate + AMP | cytosol | 3.1.3.7 | - | -
rxn12224_c0: 2-octaprenyl-6-methoxyphenol hydroxylase | O2 + 2-Octaprenyl-6-methoxyphenol → H2O + 2-Octaprenyl-6-methoxy-1,4-benzoquinone | cytosol | - | - | -
rxn09997_c0: 4-amino-5-hydroxymethyl-2-methylpyrimidine synthetase | H2O + AIR → 0.5 O2 + Phosphate + H+ + Glycolaldehyde + Toxopyrimidine | cytosol | - | - | -
rxn12008_c0: rxn12008 | Isopentenyldiphosphate + all-trans-Heptaprenyl diphosphate → PPi + H+ + Farnesylfarnesylgeraniol | cytosol | 2.5.1.- | - | -
rxn10282_c0: stearoyl-UDP-glucosyltransferase (monoglucosyl) | UDP-glucose + 1,2-Diacyl-sn-glycerol dioctadecanoyl → UDP + Monoglucosyl-1,2 distearoylglycerol | cytosol | - | - | -
rxn10273_c0: stearoyl-UDP-glucosyltransferase (diglucosyl) | UDP-glucose + Monoglucosyl-1,2 distearoylglycerol → UDP + Diglucosyl-1,2 distearoylglycerol | cytosol | - | - | -
rxn10291_c0: stearoyl-lipoteichoic acid synthesis (n=24), linked, unsubstituted | 24 CDPglycerol + Diglucosyl-1,2 distearoylglycerol ⇌ 24 CMP + 24 H+ + Stearoyllipoteichoic acid (n=24), linked, unsubstituted | cytosol | 2.7.8.12 | LAC30SC_RS02885 | -
rxn10309_c0: stearoyl-lipoteichoic acid synthesis (n=24), linked, N-acetylglucosamine substituted | 24 UDP-N-acetylglucosamine + Stearoyllipoteichoic acid (n=24), linked, unsubstituted ⇌ 24 UDP + Stearoyllipoteichoic acid (n=24), linked, N-acetyl-D-glucosamine | cytosol | 2.7.8.- | LAC30SC_RS03515 | -
rxn10300_c0: stearoyl-lipoteichoic acid synthesis (n=24), linked, glucose substituted | 24 UDP-glucose + Stearoyllipoteichoic acid (n=24), linked, unsubstituted ⇌ 24 UDP + Stearoyllipoteichoic acid (n=24), linked, glucose substituted | cytosol | 2.4.1.52 | LAC30SC_RS02865 | -
rxn10318_c0: stearoyl-lipoteichoic acid synthesis (n=24), unlinked, D-alanine substituted | 24 ATP + 24 D-Alanine + Stearoyllipoteichoic acid (n=24), linked, unsubstituted → 24 PPi + 24 AMP + 48 H+ + Stearoyllipoteichoic acid (n=24), linked, D-alanine substituted | cytosol | - | LAC30SC_RS10100 | -
rxn07438_c0: peptide-methionine:thioredoxin-disulfide S-oxidoreductase | H2O + trdox + Peptide-L-methionine ⇌ trdrd + Peptide-L-methionine (R)-S-oxide | cytosol | 1.8.4.12 | LAC30SC_RS07470 | -
rxn09296_c0: hydrogen peroxide reductase (thioredoxin) | H2O2 + trdrd → 2 H2O + trdox | cytosol | 1.11.1.- | LAC30SC_RS02150 | -
rxn13085_c0: Spermidine synthase | S-Adenosyl-L-methionine + Putrescine → CO2 + 5-Methylthioadenosine + Spermidine | cytosol | - | - | -
rxn00125_c0: S-Adenosyl-L-methionine hydrolase | H+ + 5-Methylthioadenosine + L-Homoserine → H2O + S-Adenosyl-L-methionine | cytosol | 3.3.1.2 | - | -